Nitrogen Metabolism in Salmonella enterica subsp. enterica serovar Typhimurium str. LT2
Subsystem of salmonella.xml.me (danielhyduke/cobrapy), a genome-scale metabolic model of Salmonella enterica subsp. enterica serovar Typhimurium str. LT2. It holds 9 reactions and 15 genes.

- Allantoin + H2O → H + Allantoate in the cytoplasm. allantoinase (EC 3.5.2.5), encoded by allB [STM0523].
- Nicotinamide-adenine-dinucleotide--reduced + H + 2 Nitric-oxide → Nitrous-oxide + Nicotinamide-adenine-dinucleotide + H2O in the cytoplasm. NADHflavorubredoxin oxidoreductase (EC 1.7.1.14), encoded by STM2840 and ygbD [STM2841].
- Ubiquinol-8 [cytoplasm] + Nitrate [periplasm] → H2O [periplasm] + Ubiquinone-8 [cytoplasm] + Nitrite [periplasm]. Nitrate reductase Ubiquinol 8, encoded by napB [STM2256] and napA [STM2259] and napC [STM2255] and napG [STM2258] and napH [STM2257].
- 3 Ubiquinol-8 [cytoplasm] + Nitrite [periplasm] + 2 H [periplasm] → 2 H2O [periplasm] + Ammonium [periplasm] + 3 Ubiquinone-8 [cytoplasm]. nitrite Reductase Ubiquinole 8 periplasm, encoded by nrfA [STM4277] and nrfB [STM4278.S] and nrfC [STM4279] and nrfD [STM4280].
- 3 Menaquinol-8 [cytoplasm] + 2 H [periplasm] + Nitrite [periplasm] → 2 H2O [periplasm] + Ammonium [periplasm] + 3 Menaquinone-8 [cytoplasm]. nitrite Reductase Menaquinole 8 periplasm, encoded by nrfA [STM4277] and nrfB [STM4278.S] and nrfC [STM4279] and nrfD [STM4280].
- Nitrate [periplasm] + Menaquinol-8 [cytoplasm] → H2O [periplasm] + Menaquinone-8 [cytoplasm] + Nitrite [periplasm]. Nitrate reductase Menaquinol 8  periplasm (EC 1.7.99.4), encoded by napC [STM2255] and napB [STM2256] and napA [STM2259] and napD [STM2260].
- 2 O2 + 2 Nitric-oxide + Nicotinamide-adenine-dinucleotide--reduced → Nicotinamide-adenine-dinucleotide + 2 Nitrate + H in the cytoplasm. nitric oxide dioxygenase (EC 1.14.12.17), encoded by hmpA [STM2556].
- Nicotinamide-adenine-dinucleotide-phosphate--reduced + 2 Nitric-oxide + 2 O2 → Nicotinamide-adenine-dinucleotide-phosphate + 2 Nitrate + H in the cytoplasm. nitric oxide dioxygenase (EC 1.14.12.17), encoded by hmpA [STM2556].
- H2O + --Ureidoglycolate + 2 H → CO2 + 2 Ammonium + Glyoxylate in the cytoplasm. Ureidoglycolate hydrolase (EC 3.5.1.116, 3.5.3.19), encoded by allA [STM0515].

Genes: allB, STM2840, ygbD, napB, napA, napC, napG, napH, napD, hmpA, nrfA, nrfB, nrfC, nrfD, allA